Faecalibacterium prausnitzii A2-165 (SysBioChalmers/GEM2CB_model): Ferrichrome
Organism: Faecalibacterium prausnitzii
5 reactions and 9 genes.

1. ferrichrome transport via ABC system (periplasm) (FECRMabcpp), EC 3.6.3.34
   ATP_C10H16N5O13P3 [cytosol] + H2O_H2O [cytosol] + Ferrichrome [extraorganism] -> ADP_C10H15N5O10P2 [cytosol] + H+ [cytosol] + Phosphate_H3O4P [cytosol] + Ferrichrome [cytosol]
   Genes: FAEPRAA2165_01461 and FAEPRAA2165_02911 and FAEPRAA2165_03107 and FAEPRAA2165_01462 and FAEPRAA2165_01463 and FAEPRAA2165_02910 and FAEPRAA2165_03110 and FAEPRAA2165_01464 and FAEPRAA2165_03108

2. Ferrichrome reductase (FECRMR1)
   Flavin adenine dinucleotide reduced_C27H35N9O15P2 + 2 Ferrichrome -> 2 H+ + Flavin adenine dinucleotide oxidized_C27H33N9O15P2 + 2 Fe2+_Fe + 2 Ferrichrome minus Fe(III)_C27H42N9O12  (cytosol)
   Genes: FAEPRAA2165_01461 and FAEPRAA2165_02911 and FAEPRAA2165_03107 and FAEPRAA2165_01462 and FAEPRAA2165_01463 and FAEPRAA2165_02910 and FAEPRAA2165_03110 and FAEPRAA2165_01464 and FAEPRAA2165_03108

3. ferrichrome (minus Fe) secretion (to periplasm) (FECRMUtpp)
   H+ [extraorganism] + Ferrichrome minus Fe(III)_C27H42N9O12 [cytosol] -> H+ [cytosol] + Ferrichrome minus Fe(III)_C27H42N9O12 [extraorganism]
   Genes: FAEPRAA2165_01461 and FAEPRAA2165_02911 and FAEPRAA2165_03107 and FAEPRAA2165_01462 and FAEPRAA2165_01463 and FAEPRAA2165_02910 and FAEPRAA2165_03110 and FAEPRAA2165_01464 and FAEPRAA2165_03108

4. Ferrichrome reductase (FECRMR2)
   Reduced FMN_C17H21N4O9P + 2 Ferrichrome -> 2 H+ + FMN_C17H21N4O9P + 2 Fe2+_Fe + 2 Ferrichrome minus Fe(III)_C27H42N9O12  (cytosol)
   Genes: FAEPRAA2165_01461 and FAEPRAA2165_02911 and FAEPRAA2165_03107 and FAEPRAA2165_01462 and FAEPRAA2165_01463 and FAEPRAA2165_02910 and FAEPRAA2165_03110 and FAEPRAA2165_01464 and FAEPRAA2165_03108

5. Ferrichrome reductase (FECRMR3)
   Reduced riboflavin_C17H22N4O6 + 2 Ferrichrome -> 2 H+ + Riboflavin_C17H20N4O6 + 2 Fe2+_Fe + 2 Ferrichrome minus Fe(III)_C27H42N9O12  (cytosol)
   Genes: FAEPRAA2165_01461 and FAEPRAA2165_02911 and FAEPRAA2165_03107 and FAEPRAA2165_01462 and FAEPRAA2165_01463 and FAEPRAA2165_02910 and FAEPRAA2165_03110 and FAEPRAA2165_01464 and FAEPRAA2165_03108

Genes: FAEPRAA2165_01461, FAEPRAA2165_02911, FAEPRAA2165_03107, FAEPRAA2165_01462, FAEPRAA2165_01463, FAEPRAA2165_02910, FAEPRAA2165_03110, FAEPRAA2165_01464, FAEPRAA2165_03108